AGORA 1.03 Bacteroides finegoldii DSM 17565: Transport, extracellular
Organism: Bacteroides finegoldii DSM 17565
109 reactions and 66 genes.

1. S-Propane-1,2-diol facilitated transport
   (S)-propane-1,2-diol [extracellular space] <=> (S)-propane-1,2-diol [cytosol]

2. 2-Oxobutanoate transport via proton symport, reversible
   2-Oxobutanoate [extracellular space] + H+ [extracellular space] <=> 2-Oxobutanoate [cytosol] + H+ [cytosol]

3. 4-Hydroxybenzoate transport via proton symport
   4-hydroxybenzoate [extracellular space] + H+ [extracellular space] <=> 4-hydroxybenzoate [cytosol] + H+ [cytosol]

4. acgam[c] transport via proton symport
   N-acetyl-D-glucosamine [extracellular space] + H+ [extracellular space] <=> N-acetyl-D-glucosamine [cytosol] + H+ [cytosol]

5. Acetate Reversible Transport via Proton Symport
   acetate [extracellular space] + H+ [extracellular space] <=> acetate [cytosol] + H+ [cytosol]

6. Adenosine Transport Cnt3
   Adenosine [extracellular space] + H+ [extracellular space] <=> Adenosine [cytosol] + H+ [cytosol]
   Genes: 483215.6.peg.3617

7. Adenosylcobalamin transport via ABC system
   Adenosylcobalamin [extracellular space] + ATP [cytosol] + H2O [cytosol] => Adenosylcobalamin [cytosol] + ADP [cytosol] + H+ [cytosol] + phosphate [cytosol]
   Genes: 483215.6.peg.1576 and 483215.6.peg.1577

8. L-alanyl-L-leucine transport via ABC system
   L-alanyl-L-leucine [extracellular space] + ATP [cytosol] + H2O [cytosol] => ADP [cytosol] + L-alanyl-L-leucine [cytosol] + H+ [cytosol] + phosphate [cytosol]

9. L-Alanine Reversible Transport via Proton Symport
   L-alanine [extracellular space] + H+ [extracellular space] <=> L-alanine [cytosol] + H+ [cytosol]

10. L-arabinose transport via ABC system, EC 3.6.3.17
   L-arabinose [extracellular space] + ATP [cytosol] + H2O [cytosol] => ADP [cytosol] + L-arabinose [cytosol] + H+ [cytosol] + phosphate [cytosol]

11. L-arganine reversible transport via proton symport
   L-argininium(1+) [extracellular space] + H+ [extracellular space] <=> L-argininium(1+) [cytosol] + H+ [cytosol]

12. arsenobetaine transport in via ABC system
   Arsenobetaine [extracellular space] + ATP [cytosol] + H2O [cytosol] => ADP [cytosol] + Arsenobetaine [cytosol] + H+ [cytosol] + phosphate [cytosol]
   Genes: 483215.6.peg.3989 and 483215.6.peg.3990 and 483215.6.peg.3991

13. L-asparagine reversible transport via proton symport
   L-asparagine [extracellular space] + H+ [extracellular space] <=> L-asparagine [cytosol] + H+ [cytosol]

14. Bile acid transport, cholate
   Cholate [extracellular space] + H+ [extracellular space] <=> Cholate [cytosol] + H+ [cytosol]

15. Bile acid transport, 7-Dehydrocholate
   3alpha,12alpha-Dihydroxy-7-oxo-5beta-cholanate [extracellular space] + H+ [extracellular space] <=> 3alpha,12alpha-Dihydroxy-7-oxo-5beta-cholanate [cytosol] + H+ [cytosol]

16. Biotin transport via ABC system
   ATP [cytosol] + Biotin [extracellular space] + H2O [cytosol] => ADP [cytosol] + Biotin [cytosol] + H+ [cytosol] + phosphate [cytosol]

17. calcium transport via ABC system, EC 3.6.3, 3.6.3.8
   ATP [cytosol] + calcium(2+) [extracellular space] + H2O [cytosol] => ADP [cytosol] + calcium(2+) [cytosol] + H+ [cytosol] + phosphate [cytosol]

18. Cob(1)alamin transport via ABC system, EC 3.6.3.33
   ATP [cytosol] + Cob(I)alamin [extracellular space] + H2O [cytosol] => ADP [cytosol] + Cob(I)alamin [cytosol] + H+ [cytosol] + phosphate [cytosol]
   Genes: 483215.6.peg.1576 and 483215.6.peg.1577

19. Cob(II)alamin transport via ABC system
   ATP [cytosol] + Cob(II)alamin [extracellular space] + H2O [cytosol] => ADP [cytosol] + Cob(II)alamin [cytosol] + H+ [cytosol] + phosphate [cytosol]
   Genes: 483215.6.peg.1576 and 483215.6.peg.1577

20. cadmium transport out via ABC system, EC 3.6.3.3, 3.6.3.46
   ATP [cytosol] + Cadmium [cytosol] + H2O [cytosol] => ADP [cytosol] + Cadmium [extracellular space] + H+ [cytosol] + phosphate [cytosol]
   Genes: 483215.6.peg.2048 or 483215.6.peg.3334 or 483215.6.peg.3695

21. Cellobiose transport via ATP transporter
   ATP [cytosol] + cellobiose [extracellular space] + H2O [cytosol] => ADP [cytosol] + cellobiose [cytosol] + H+ [cytosol] + phosphate [cytosol]

22. Chitobiose transport via ABC system
   ATP [cytosol] + N,N-diacetylchitobiose [extracellular space] + H2O [cytosol] => ADP [cytosol] + N,N-diacetylchitobiose [cytosol] + H+ [cytosol] + phosphate [cytosol]

23. CO2 Transporter via Diffusion
   CO2 [extracellular space] <=> CO2 [cytosol]

24. cobalt transport in/out via permease (no H+)
   Co2+ [cytosol] <=> Co2+ [extracellular space]
   Genes: 483215.6.peg.2980

25. chromate transport out via proton antiport
   chromate [cytosol] + H+ [extracellular space] <=> chromate [extracellular space] + H+ [cytosol]
   Genes: 483215.6.peg.4001 and 483215.6.peg.4002

26. Crotono-betaine ABC transport
   ATP [cytosol] + crotonobetaine [extracellular space] + H2O [cytosol] => ADP [cytosol] + crotonobetaine [cytosol] + H+ [cytosol] + phosphate [cytosol]
   Genes: 483215.6.peg.3989 and 483215.6.peg.3990 and 483215.6.peg.3991

27. Cytidine Transport in via Proton Symport, Reversible
   Cytidine [extracellular space] + H+ [extracellular space] <=> Cytidine [cytosol] + H+ [cytosol]
   Genes: 483215.6.peg.3617

28. deoxyadenosine transport in via proton symport reversible
   2-deoxyadenosine [extracellular space] + H+ [extracellular space] <=> 2-deoxyadenosine [cytosol] + H+ [cytosol]
   Genes: 483215.6.peg.3617

29. deoxycytidine transport in via proton symport reversible
   Deoxycytidine [extracellular space] + H+ [extracellular space] <=> Deoxycytidine [cytosol] + H+ [cytosol]
   Genes: 483215.6.peg.3617

30. Fatty acid (dodecanoate) transport via facilitated irreversible diffusion
   laurate [extracellular space] <=> laurate [cytosol]

31. deoxyguanosine transport in via proton symport
   Deoxyguanosine [extracellular space] + H+ [extracellular space] => Deoxyguanosine [cytosol] + H+ [cytosol]
   Genes: 483215.6.peg.3617

32. deoxyinosine transport in via proton symport
   Deoxyinosine [extracellular space] + H+ [extracellular space] => Deoxyinosine [cytosol] + H+ [cytosol]
   Genes: 483215.6.peg.3617

33. deoxyuridine transport in via proton symport
   Deoxyuridine [extracellular space] + H+ [extracellular space] => Deoxyuridine [cytosol] + H+ [cytosol]
   Genes: 483215.6.peg.3617

34. D-Lactate Transport via Proton Symport
   H+ [extracellular space] + (R)-lactate [extracellular space] <=> H+ [cytosol] + (R)-lactate [cytosol]

35. iron (II) transport via ABC system
   ATP [cytosol] + Fe2+ [extracellular space] + H2O [cytosol] => ADP [cytosol] + Fe2+ [cytosol] + H+ [cytosol] + phosphate [cytosol]
   Genes: 483215.6.peg.2936

36. iron (III) transport via ABC system, EC 3.6.3.30
   ATP [cytosol] + Fe3+ [extracellular space] + H2O [cytosol] => ADP [cytosol] + Fe3+ [cytosol] + H+ [cytosol] + phosphate [cytosol]

37. iron (III) dicitrate transport via ABC system
   ATP [cytosol] + 2 Citrate [extracellular space] + Fe3+ [extracellular space] + H2O [cytosol] => ADP [cytosol] + 2 Citrate [cytosol] + Fe3+ [cytosol] + H+ [cytosol] + phosphate [cytosol]
   Genes: 483215.6.peg.518

38. formate transport in via proton symport
   Formate [extracellular space] + H+ [extracellular space] <=> Formate [cytosol] + H+ [cytosol]

39. Galactitol transport via PEP:Pyr PTS
   galactitol [extracellular space] + Phosphoenolpyruvate [cytosol] => Galactitol 1-phosphate [cytosol] + pyruvate [cytosol]
   Genes: 483215.6.peg.1332

40. galacturonate transport in via proton symport
   D-Galacturonate [cytosol] + H+ [cytosol] <=> D-Galacturonate [extracellular space] + H+ [extracellular space]
   Genes: 483215.6.peg.1334

41. gbbtn[c] ABC transport
   ATP [cytosol] + gamma-butyrobetaine [extracellular space] + H2O [cytosol] => ADP [cytosol] + gamma-butyrobetaine [cytosol] + H+ [cytosol] + phosphate [cytosol]
   Genes: 483215.6.peg.3989 and 483215.6.peg.3990 and 483215.6.peg.3991

42. glucuronate transport in via proton symport
   D-glucuronate [extracellular space] + H+ [extracellular space] <=> D-glucuronate [cytosol] + H+ [cytosol]
   Genes: 483215.6.peg.1334

43. D-glucose transport via ABC system, EC 3.6.3.17
   ATP [cytosol] + D-glucose [extracellular space] + H2O [cytosol] => ADP [cytosol] + D-glucose [cytosol] + H+ [cytosol] + phosphate [cytosol]

44. Glycine betaine transport via ABC system
   ATP [cytosol] + glycine betaine [extracellular space] + H2O [cytosol] => ADP [cytosol] + glycine betaine [cytosol] + H+ [cytosol] + phosphate [cytosol]
   Genes: 483215.6.peg.3989 and 483215.6.peg.3990 and 483215.6.peg.3991

45. Guanosine Transport in via Proton Symport Reversible
   Guanosine [extracellular space] + H+ [extracellular space] <=> Guanosine [cytosol] + H+ [cytosol]
   Genes: 483215.6.peg.3617

46. H2O Transport via Diffusion
   H2O [extracellular space] <=> H2O [cytosol]

47. hydrogen transport
   Hydrogen [cytosol] <=> Hydrogen [extracellular space]

48. Fatty Acid Transport via Diffusion
   Hexadecanoate (n-C16:0) [extracellular space] <=> Hexadecanoate (n-C16:0) [cytosol]

49. Heme transport via ABC system, EC 3.6.3.41
   ATP [cytosol] + H2O [cytosol] + Protoheme [extracellular space] => ADP [cytosol] + H+ [cytosol] + Protoheme [cytosol] + phosphate [cytosol]

50. Mercury (Hg+2) ABC transporter
   ATP [cytosol] + H2O [cytosol] + Hg2+ [cytosol] => ADP [cytosol] + H+ [cytosol] + Hg2+ [extracellular space] + phosphate [cytosol]
   Genes: 483215.6.peg.2048 or 483215.6.peg.3334 or 483215.6.peg.3695

51. Hypoxanthine transport irreversible
   Hypoxanthine [extracellular space] => Hypoxanthine [cytosol]
   Genes: 483215.6.peg.2921 and 483215.6.peg.2922

52. Inosine Transport in via Proton Symport, Reversible
   H+ [extracellular space] + Inosine [extracellular space] <=> H+ [cytosol] + Inosine [cytosol]
   Genes: 483215.6.peg.3617

53. Isobutyrate transport via proton symport
   H+ [extracellular space] + Isobutyrate, 2-Methylpropanoate [extracellular space] <=> H+ [cytosol] + Isobutyrate, 2-Methylpropanoate [cytosol]

54. Isocaproate transport via proton symport
   H+ [extracellular space] + Isocaproate [extracellular space] <=> H+ [cytosol] + Isocaproate [cytosol]

55. Isovalerate transport via proton symport
   H+ [extracellular space] + Isovalerate, 3-Methylbutanoate [extracellular space] <=> H+ [cytosol] + Isovalerate, 3-Methylbutanoate [cytosol]

56. lactose transport via ABC system (import)
   ATP [cytosol] + H2O [cytosol] + Lactose [extracellular space] => ADP [cytosol] + H+ [cytosol] + Lactose [cytosol] + phosphate [cytosol]

57. L-leucine reversible transport via proton symport
   H+ [extracellular space] + L-leucine [extracellular space] <=> H+ [cytosol] + L-leucine [cytosol]

58. L-lysine transport out via proton antiport reversible
   H+ [extracellular space] + L-lysinium(1+) [cytosol] <=> H+ [cytosol] + L-lysinium(1+) [extracellular space]
   Genes: 483215.6.peg.4005

59. L-Lactate Reversible Transport via Proton Symport
   H+ [extracellular space] + (S)-lactate [extracellular space] <=> H+ [cytosol] + (S)-lactate [cytosol]
   Genes: 483215.6.peg.3864

60. maltose transport via ABC system, EC 3.6.3.19
   ATP [cytosol] + H2O [cytosol] + Maltose [extracellular space] => ADP [cytosol] + H+ [cytosol] + Maltose [cytosol] + phosphate [cytosol]

61. mannotriose transport via ABC transporter
   ATP [cytosol] + H2O [cytosol] + mannotriose (beta-1,4) [extracellular space] => ADP [cytosol] + H+ [cytosol] + mannotriose (beta-1,4) [cytosol] + phosphate [cytosol]

62. mannose transport via ABC transporter
   ATP [cytosol] + H2O [cytosol] + D-Mannose [extracellular space] => ADP [cytosol] + H+ [cytosol] + D-Mannose [cytosol] + phosphate [cytosol]

63. L-methionyl-L-alanine transport via ABC system
   ATP [cytosol] + H2O [cytosol] + L-methionyl-L-alanine [extracellular space] => ADP [cytosol] + H+ [cytosol] + L-methionyl-L-alanine [cytosol] + phosphate [cytosol]

64. L-methionine-S-oxide reductase, reversible
   L-Methionine Sulfoxide + Reduced thioredoxin <=> H2O + L-methionine + Oxidized thioredoxin  (cytosol)
   Genes: 483215.6.peg.3340

65. L-methionine reversible transport via proton symport
   H+ [extracellular space] + L-methionine [extracellular space] <=> H+ [cytosol] + L-methionine [cytosol]

66. manganese transport in via proton symport
   H+ [extracellular space] + Mn2+ [extracellular space] => H+ [cytosol] + Mn2+ [cytosol]
   Genes: 483215.6.peg.1817

67. Nicotinic acid transport by proton symport reversible
   H+ [cytosol] + Nicotinate [cytosol] <=> H+ [extracellular space] + Nicotinate [extracellular space]

68. Sodium Proton Antiporter (H:Na Is 1:1)
   H+ [extracellular space] + Sodium [cytosol] <=> H+ [cytosol] + Sodium [extracellular space]
   Genes: 483215.6.peg.2841 or 483215.6.peg.2841 or 483215.6.peg.3412 or 483215.6.peg.3412

69. Transport of Ammonium ion
   Ammonium [extracellular space] <=> Ammonium [cytosol]

70. O2 Transport (Diffusion)
   O2 [extracellular space] <=> O2 [cytosol]

71. Fatty Acid Transport via Diffusion
   octadecanoate (n-C18:0) [extracellular space] <=> octadecanoate (n-C18:0) [cytosol]

72. Lead (Pb+2) ABC transporter
   ATP [cytosol] + H2O [cytosol] + Lead [cytosol] => ADP [cytosol] + H+ [cytosol] + Lead [extracellular space] + phosphate [cytosol]
   Genes: 483215.6.peg.2048 or 483215.6.peg.3334 or 483215.6.peg.3695

73. phosphate transport via ABC system, EC 3.6.3.27
   ATP [cytosol] + H2O [cytosol] + phosphate [extracellular space] => ADP [cytosol] + H+ [cytosol] + 2 phosphate [cytosol]
   Genes: 483215.6.peg.4121 and 483215.6.peg.4122 and 483215.6.peg.4123 and 483215.6.peg.4124

74. Transport of Orthophosphate
   H+ [extracellular space] + phosphate [extracellular space] <=> H+ [cytosol] + phosphate [cytosol]
   Genes: 483215.6.peg.1450

75. PIt7ir
   3 Sodium [extracellular space] + phosphate [extracellular space] => 3 Sodium [cytosol] + phosphate [cytosol]
   Genes: 483215.6.peg.3323

76. Propionate transport via proton symport reversible
   H+ [cytosol] + propionate [cytosol] <=> H+ [extracellular space] + propionate [extracellular space]

77. Diphosphate export via proton symport
   H+ [cytosol] + Diphosphate [cytosol] => H+ [extracellular space] + Diphosphate [extracellular space]
   Genes: 483215.6.peg.1450

78. proline transporter
   Sodium [extracellular space] + L-proline [extracellular space] <=> Sodium [cytosol] + L-proline [cytosol]
   Genes: 483215.6.peg.2489 and 483215.6.peg.2490 and 483215.6.peg.2491

79. Putrescine-ABC transport, EC 3.6.3.31
   ATP [cytosol] + H2O [cytosol] + Putrescine [extracellular space] => ADP [cytosol] + H+ [cytosol] + phosphate [cytosol] + Putrescine [cytosol]
   Genes: 483215.6.peg.1648 and 483215.6.peg.1649 and 483215.6.peg.1650 and 483215.6.peg.1651

80. Transport of Pyridoxamine via Diffusion
   Pyridoxamine [extracellular space] <=> Pyridoxamine [cytosol]
   Genes: 483215.6.peg.1110

81. Transport of Pyridoxine via Diffusion
   Pyridoxine [extracellular space] <=> Pyridoxine [cytosol]
   Genes: 483215.6.peg.1110

82. Transport of Pyridoxal
   Pyridoxal [extracellular space] <=> Pyridoxal [cytosol]
   Genes: 483215.6.peg.1110

83. raffinose transport via ABC system (import)
   ATP [cytosol] + H2O [cytosol] + Raffinose [extracellular space] => ADP [cytosol] + H+ [cytosol] + phosphate [cytosol] + Raffinose [cytosol]

84. L-rhamnose transport via proton symport
   H+ [extracellular space] + L-Rhamnose [extracellular space] <=> H+ [cytosol] + L-Rhamnose [cytosol]
   Genes: 483215.6.peg.2601

85. salicin transport via PEP:Pyr PTS
   Phosphoenolpyruvate [cytosol] + Salicin [extracellular space] => pyruvate [cytosol] + Salicin 6-phosphate [cytosol]

86. L-serine reversible transport via proton symport
   H+ [extracellular space] + L-serine [extracellular space] <=> H+ [cytosol] + L-serine [cytosol]

87. sulfate transport in via proton symport
   H+ [extracellular space] + sulfate [extracellular space] <=> H+ [cytosol] + sulfate [cytosol]
   Genes: 483215.6.peg.2238 or 483215.6.peg.3530

88. spermidine transport via ABC system, EC 3.6.3.31
   ATP [cytosol] + H2O [cytosol] + Spermidine [extracellular space] => ADP [cytosol] + H+ [cytosol] + phosphate [cytosol] + Spermidine [cytosol]
   Genes: 483215.6.peg.1648 and 483215.6.peg.1649 and 483215.6.peg.1650 and 483215.6.peg.1651

89. stachyose transport via ABC system (import)
   ATP [cytosol] + H2O [cytosol] + Stachyose [extracellular space] => ADP [cytosol] + H+ [cytosol] + phosphate [cytosol] + Stachyose [cytosol]

90. succinate transport via proton symport
   H+ [extracellular space] + Succinate [extracellular space] <=> H+ [cytosol] + Succinate [cytosol]

91. sucrose transport in via proton symport
   H+ [extracellular space] + Sucrose [extracellular space] => H+ [cytosol] + Sucrose [cytosol]

92. Thymidine Transport in via Proton Symport Reversible
   H+ [extracellular space] + Thymidine [extracellular space] <=> H+ [cytosol] + Thymidine [cytosol]
   Genes: 483215.6.peg.3617

93. L-threonine reversible transport via proton symport
   H+ [extracellular space] + L-threonine [extracellular space] <=> H+ [cytosol] + L-threonine [cytosol]

94. trehalose transport via PEP:Pyr PTS, EC 2.7.1.69
   Phosphoenolpyruvate [cytosol] + Trehalose [extracellular space] => pyruvate [cytosol] + alpha,alpha-Trehalose 6-phosphate [cytosol]

95. Tetradecanoate (Transport)
   tetradecanoate (n-C14:0) [extracellular space] <=> tetradecanoate (n-C14:0) [cytosol]

96. Urea Transport via Facilitate Diffusion
   Urea [extracellular space] <=> Urea [cytosol]
   Genes: 483215.6.peg.1385 or 483215.6.peg.4194

97. Uridine Transport in via Proton Symport Reversible
   H+ [extracellular space] + Uridine [extracellular space] <=> H+ [cytosol] + Uridine [cytosol]
   Genes: 483215.6.peg.3617

98. L-valine reversible transport via proton symport
   H+ [extracellular space] + L-valine [extracellular space] <=> H+ [cytosol] + L-valine [cytosol]

99. xanthine transport in via proton symport
   H+ [extracellular space] + Xanthine [extracellular space] => H+ [cytosol] + Xanthine [cytosol]
   Genes: 483215.6.peg.1095

100. D-xylose transport via ABC system
   ATP [cytosol] + H2O [cytosol] + aldehydo-D-xylose [extracellular space] => ADP [cytosol] + H+ [cytosol] + phosphate [cytosol] + aldehydo-D-xylose [cytosol]

101. D-Xylose Reversible Transport
   aldehydo-D-xylose [extracellular space] <=> aldehydo-D-xylose [cytosol]
   Genes: 483215.6.peg.2262 or 483215.6.peg.2280 or (483215.6.peg.369 and 483215.6.peg.370)

102. zinc transport via ABC system, EC 3.6.3.5
   ATP [cytosol] + H2O [cytosol] + Zinc [extracellular space] => ADP [cytosol] + H+ [cytosol] + phosphate [cytosol] + Zinc [cytosol]
   Genes: 483215.6.peg.3478 and 483215.6.peg.3479 and 483215.6.peg.3896

103. Major Facilitator(MFS) TCDB:2.A.1.14.6
   Chloride [extracellular space] <=> Chloride [cytosol]
   Genes: 483215.6.peg.695

104. Copper transport via ABC system, EC 3.6.3.4
   ATP [cytosol] + Cu2+ [extracellular space] + H2O [cytosol] => ADP [cytosol] + Cu2+ [cytosol] + H+ [cytosol] + phosphate [cytosol]
   Genes: 483215.6.peg.2048 or 483215.6.peg.3334 or 483215.6.peg.3695

105. Copper export via ATPase, EC 3.6.3, 3.6.3.4
   ATP [cytosol] + Cu2+ [cytosol] + H2O [cytosol] => ADP [cytosol] + Cu2+ [extracellular space] + H+ [cytosol] + phosphate [cytosol]
   Genes: 483215.6.peg.2048 or 483215.6.peg.3334 or 483215.6.peg.3695

106. H+/K+ Gastric/Non-Gastric P-ATPase And ABC ATPase, EC 3.6.3.10, 3.6.3.12
   ATP [cytosol] + H2O [cytosol] + potassium [extracellular space] => ADP [cytosol] + H+ [extracellular space] + potassium [cytosol] + phosphate [cytosol]
   Genes: (483215.6.peg.3734 and 483215.6.peg.3735 and 483215.6.peg.3736) or (483215.6.peg.4161 and 483215.6.peg.4162 and 483215.6.peg.4163)

107. potassium proton antiporter
   H+ [extracellular space] + potassium [cytosol] <=> H+ [cytosol] + potassium [extracellular space]
   Genes: (483215.6.peg.1074 and 483215.6.peg.1075) or (483215.6.peg.1341 and 483215.6.peg.1342) or (483215.6.peg.2996 and 483215.6.peg.2997) or 483215.6.peg.3738

108. magnesium transport via ABC system, EC 3.6.3.2
   ATP [cytosol] + H2O [cytosol] + magnesium [extracellular space] => ADP [cytosol] + H+ [cytosol] + magnesium [cytosol] + phosphate [cytosol]

109. magnesium transport in/out via permease (no H+)
   magnesium [cytosol] <=> magnesium [extracellular space]
   Genes: 483215.6.peg.1368 or 483215.6.peg.2980

Genes: 483215.6.peg.3617, 483215.6.peg.1576, 483215.6.peg.1577, 483215.6.peg.3989, 483215.6.peg.3990, 483215.6.peg.3991, 483215.6.peg.2048, 483215.6.peg.3334, 483215.6.peg.3695, 483215.6.peg.2980, 483215.6.peg.4001, 483215.6.peg.4002, 483215.6.peg.2936, 483215.6.peg.518, 483215.6.peg.1332, 483215.6.peg.1334, 483215.6.peg.3734, 483215.6.peg.3735, 483215.6.peg.3736, 483215.6.peg.4161, 483215.6.peg.4162, 483215.6.peg.4163, 483215.6.peg.2921, 483215.6.peg.2922, 483215.6.peg.1074, 483215.6.peg.1075, 483215.6.peg.1341, 483215.6.peg.1342, 483215.6.peg.2996, 483215.6.peg.2997, 483215.6.peg.3738, 483215.6.peg.4005, 483215.6.peg.3864, 483215.6.peg.3340, 483215.6.peg.1368, 483215.6.peg.1817, 483215.6.peg.2841, 483215.6.peg.3412, 483215.6.peg.4121, 483215.6.peg.4122, 483215.6.peg.4123, 483215.6.peg.4124, 483215.6.peg.1450, 483215.6.peg.3323, 483215.6.peg.2489, 483215.6.peg.2490, 483215.6.peg.2491, 483215.6.peg.1648, 483215.6.peg.1649, 483215.6.peg.1650, 483215.6.peg.1651, 483215.6.peg.1110, 483215.6.peg.2601, 483215.6.peg.2238, 483215.6.peg.3530, 483215.6.peg.1385, 483215.6.peg.4194, 483215.6.peg.1095, 483215.6.peg.2262, 483215.6.peg.2280, 483215.6.peg.369, 483215.6.peg.370, 483215.6.peg.3478, 483215.6.peg.3479, 483215.6.peg.3896, 483215.6.peg.695